A KEGG organism pathway
Organism: Labrys sp. KNU-23 (Prokaryotes > Bacteria > Alphaproteobacteria > Labrys) (part 2 of 11)
The steps and any description are KEGG's general ones. This genome's genes are matched to them by orthology.

## Reaction sequence 7
5. Glycerone phosphate <=> D-Glyceraldehyde 3-phosphate. D-Glyceraldehyde 3-phosphate <=> Glycerone phosphate (R01015, EC 5.3.1.1). Catalysed by triosephosphate isomerase (TIM): FZC33_10965.
6. D-Glyceraldehyde 3-phosphate <=> 3-Phospho-D-glyceroyl phosphate. D-Glyceraldehyde 3-phosphate + Orthophosphate + NAD+ <=> 3-Phospho-D-glyceroyl phosphate + NADH + H+ (R01061, EC 1.2.1.12). Catalysed by glyceraldehyde 3-phosphate dehydrogenase (phosphorylating): gap (FZC33_16105).
7. 3-Phospho-D-glyceroyl phosphate <=> 3-Phospho-D-glycerate. ATP + 3-Phospho-D-glycerate <=> ADP + 3-Phospho-D-glyceroyl phosphate (R01512, EC 2.7.2.3). Catalysed by phosphoglycerate kinase: FZC33_16060.
8. 3-Phospho-D-glycerate <=> 2-Phospho-D-glycerate. 2-Phospho-D-glycerate <=> 3-Phospho-D-glycerate (R01518, EC 5.4.2.11). Catalysed by 2,3-bisphosphoglycerate-dependent phosphoglycerate mutase: FZC33_24415.
9. 2-Phospho-D-glycerate <=> Phosphoenolpyruvate. 2-Phospho-D-glycerate <=> Phosphoenolpyruvate + H2O (R00658, EC 4.2.1.11). Catalysed by enolase 1/2/3: FZC33_11985, FZC33_33165.
10. Phosphoenolpyruvate <=> Pyruvate. ATP + Pyruvate <=> ADP + Phosphoenolpyruvate (R00200, EC 2.7.1.40). Catalysed by pyruvate kinase: pyk (FZC33_21085).

## Reaction sequence 8
1. 5-Phospho-alpha-D-ribose 1-diphosphate <=> 1-(5-Phospho-D-ribosyl)-ATP. 1-(5-Phospho-D-ribosyl)-ATP + Diphosphate <=> ATP + 5-Phospho-alpha-D-ribose 1-diphosphate (R01071, EC 2.4.2.17). Catalysed by ATP phosphoribosyltransferase: FZC33_27510; ATP phosphoribosyltransferase regulatory subunit: FZC33_27515.
2. 1-(5-Phospho-D-ribosyl)-ATP <=> Phosphoribosyl-AMP. 1-(5-Phospho-D-ribosyl)-ATP + H2O <=> Phosphoribosyl-AMP + Diphosphate (R04035, EC 3.6.1.31). Catalysed by phosphoribosyl-ATP pyrophosphohydrolase: FZC33_23330.
3. Phosphoribosyl-AMP <=> 5-(5-Phospho-D-ribosylaminoformimino)-1-(5-phosphoribosyl)-imidazole-4-carboxamide. Phosphoribosyl-AMP + H2O <=> 5-(5-Phospho-D-ribosylaminoformimino)-1-(5-phosphoribosyl)-imidazole-4-carboxamide (R04037, EC 3.5.4.19). Catalysed by phosphoribosyl-AMP cyclohydrolase: hisI (FZC33_12405).
4. 5-(5-Phospho-D-ribosylaminoformimino)-1-(5-phosphoribosyl)-imidazole-4-carboxamide <=> N-(5'-Phospho-D-1'-ribulosylformimino)-5-amino-1-(5''-phospho-D-ribosyl)-4-imidazolecarboxamide (R04640, EC 5.3.1.16). Catalysed by phosphoribosylformimino-5-aminoimidazole carboxamide ribotide isomerase: FZC33_09355, hisA (FZC33_23340).
5. N-(5'-Phospho-D-1'-ribulosylformimino)-5-amino-1-(5''-phospho-D-ribosyl)-4-imidazolecarboxamide <=> D-erythro-1-(Imidazol-4-yl)glycerol 3-phosphate. N-(5'-Phospho-D-1'-ribulosylformimino)-5-amino-1-(5''-phospho-D-ribosyl)-4-imidazolecarboxamide + L-Glutamine <=> D-erythro-1-(Imidazol-4-yl)glycerol 3-phosphate + 1-(5'-Phosphoribosyl)-5-amino-4-imidazolecarboxamide + L-Glutamate (R04558, EC 4.3.2.10). Catalysed by imidazole glycerol-phosphate synthase subunit HisF: hisF (FZC33_23335); imidazole glycerol-phosphate synthase subunit HisH: hisH (FZC33_23345).
6. D-erythro-1-(Imidazol-4-yl)glycerol 3-phosphate <=> 3-(Imidazol-4-yl)-2-oxopropyl phosphate. D-erythro-1-(Imidazol-4-yl)glycerol 3-phosphate <=> 3-(Imidazol-4-yl)-2-oxopropyl phosphate + H2O (R03457, EC 4.2.1.19). Catalysed by imidazoleglycerol-phosphate dehydratase: hisB (FZC33_23355).
7. 3-(Imidazol-4-yl)-2-oxopropyl phosphate <=> L-Histidinol phosphate. L-Histidinol phosphate + 2-Oxoglutarate <=> 3-(Imidazol-4-yl)-2-oxopropyl phosphate + L-Glutamate (R03243, EC 2.6.1.9). Catalysed by histidinol-phosphate aminotransferase: hisC (FZC33_07325), FZC33_18895.
8. L-Histidinol phosphate <=> L-Histidinol. L-Histidinol phosphate + H2O <=> L-Histidinol + Orthophosphate (R03013, EC 3.1.3.15). Catalysed by histidinol-phosphatase: FZC33_15620, hisN (FZC33_20665).
9. L-Histidinol <=> L-Histidinal. L-Histidinol + NAD+ <=> L-Histidinal + NADH + H+ (R03012, EC 1.1.1.23). Catalysed by histidinol dehydrogenase: hisD (FZC33_08930), hisD (FZC33_26995).
10. L-Histidinal <=> L-Histidine. L-Histidinal + H2O + NAD+ <=> L-Histidine + NADH + H+ (R01163, EC 1.1.1.23). Catalysed by histidinol dehydrogenase: hisD.

## Reaction sequence 9
1. L-Aspartate <=> 4-Phospho-L-aspartate. ATP + L-Aspartate <=> ADP + 4-Phospho-L-aspartate (R00480, EC 2.7.2.4). Catalysed by aspartate kinase: FZC33_17355.
2. 4-Phospho-L-aspartate <=> L-Aspartate 4-semialdehyde. L-Aspartate 4-semialdehyde + Orthophosphate + NADP+ <=> 4-Phospho-L-aspartate + NADPH + H+ (R02291, EC 1.2.1.11). Catalysed by aspartate-semialdehyde dehydrogenase: FZC33_18345.
3. L-Aspartate 4-semialdehyde <=> (2S,4S)-4-Hydroxy-2,3,4,5-tetrahydrodipicolinate. L-Aspartate 4-semialdehyde + Pyruvate <=> (2S,4S)-4-Hydroxy-2,3,4,5-tetrahydrodipicolinate + H2O (R10147, EC 4.3.3.7). Catalysed by 4-hydroxy-tetrahydrodipicolinate synthase: FZC33_02295, dapA (FZC33_06215), FZC33_07070, FZC33_09925, FZC33_13685, FZC33_27490, FZC33_31165.
4. (2S,4S)-4-Hydroxy-2,3,4,5-tetrahydrodipicolinate <=> 2,3,4,5-Tetrahydrodipicolinate. 2,3,4,5-Tetrahydrodipicolinate + NAD+ + H2O <=> (2S,4S)-4-Hydroxy-2,3,4,5-tetrahydrodipicolinate + NADH + H+ (R04198, EC 1.17.1.8). Catalysed by 4-hydroxy-tetrahydrodipicolinate reductase: FZC33_24990. Alternatively: 2,3,4,5-Tetrahydrodipicolinate + NADP+ + H2O <=> (2S,4S)-4-Hydroxy-2,3,4,5-tetrahydrodipicolinate + NADPH + H+ (R04199, EC 1.17.1.8). Catalysed by 4-hydroxy-tetrahydrodipicolinate reductase: FZC33_24990.
5. 2,3,4,5-Tetrahydrodipicolinate <=> N-Succinyl-2-L-amino-6-oxoheptanedioate. Succinyl-CoA + 2,3,4,5-Tetrahydrodipicolinate + H2O <=> CoA + N-Succinyl-2-L-amino-6-oxoheptanedioate (R04365, EC 2.3.1.117). Catalysed by 2,3,4,5-tetrahydropyridine-2,6-dicarboxylate N-succinyltransferase: dapD (FZC33_26475).
6. N-Succinyl-2-L-amino-6-oxoheptanedioate <=> N-Succinyl-LL-2,6-diaminoheptanedioate. N-Succinyl-LL-2,6-diaminoheptanedioate + 2-Oxoglutarate <=> N-Succinyl-2-L-amino-6-oxoheptanedioate + L-Glutamate (R04475, EC 2.6.1.17). Catalysed by acetylornithine/N-succinyldiaminopimelate aminotransferase: FZC33_26925; N-succinyldiaminopimelate aminotransferase: FZC33_25475.
7. N-Succinyl-LL-2,6-diaminoheptanedioate <=> LL-2,6-Diaminoheptanedioate. N-Succinyl-LL-2,6-diaminoheptanedioate + H2O <=> Succinate + LL-2,6-Diaminoheptanedioate (R02734, EC 3.5.1.18). Catalysed by succinyl-diaminopimelate desuccinylase: dapE (FZC33_26470).
8. LL-2,6-Diaminoheptanedioate <=> meso-2,6-Diaminoheptanedioate (R02735, EC 5.1.1.7). Catalysed by diaminopimelate epimerase: FZC33_21380, dapF (FZC33_21685).
9. meso-2,6-Diaminoheptanedioate <=> L-Lysine. meso-2,6-Diaminoheptanedioate <=> L-Lysine + CO2 (R00451, EC 4.1.1.20). Catalysed by diaminopimelate decarboxylase: lysA (FZC33_20555).

## Reaction sequence 10 (genes listed for only part of it)
1. L-Aspartate <=> 4-Phospho-L-aspartate. Reaction R00480 (FZC33_17355), as in step 1 of reaction sequence 9.
2. 4-Phospho-L-aspartate <=> L-Aspartate 4-semialdehyde. Reaction R02291 (FZC33_18345), as in step 2 of reaction sequence 9.
3. L-Aspartate 4-semialdehyde <=> L-Homoserine. L-Homoserine + NAD+ <=> L-Aspartate 4-semialdehyde + NADH + H+ (R01773, EC 1.1.1.3). Catalysed by homoserine dehydrogenase: FZC33_33240. Alternatively: L-Homoserine + NADP+ <=> L-Aspartate 4-semialdehyde + NADPH + H+ (R01775, EC 1.1.1.3). Catalysed by homoserine dehydrogenase: FZC33_33240.
4. L-Homoserine <=> O-Succinyl-L-homoserine. Succinyl-CoA + L-Homoserine <=> CoA + O-Succinyl-L-homoserine (R01777, EC 2.3.1.46). Catalysed by homoserine O-acetyltransferase/O-succinyltransferase: FZC33_19620, FZC33_33745; homoserine O-succinyltransferase/O-acetyltransferase: FZC33_31695.
5. O-Succinyl-L-homoserine <=> L-Cystathionine. O-Succinyl-L-homoserine + L-Cysteine <=> L-Cystathionine + Succinate (R03260, EC 2.5.1.48). Catalysed by cystathionine gamma-synthase: metB (FZC33_22695).
6. From the product of step 3: L-Homoserine <=> O-Phospho-L-homoserine. ATP + L-Homoserine <=> ADP + O-Phospho-L-homoserine (R01771, EC 2.7.1.39). Catalysed by homoserine kinase type II: FZC33_15270.
7. O-Phospho-L-homoserine <=> L-Cystathionine. Reaction R13363. No gene is listed for this step.
8. L-Cystathionine <=> L-Homocysteine. L-Cystathionine + H2O <=> L-Homocysteine + Ammonia + Pyruvate (R01286, EC 4.4.1.13). Catalysed by cysteine-S-conjugate beta-lyase: metC (FZC33_32490).
9. L-Homocysteine <=> L-Methionine. 5-Methyltetrahydrofolate + L-Homocysteine <=> Tetrahydrofolate + L-Methionine (R00946, EC 2.1.1.13). Catalysed by 5-methyltetrahydrofolate--homocysteine methyltransferase: FZC33_18880, bmt (FZC33_20570), metH (FZC33_31700). Alternatively: 5-Methyltetrahydropteroyltri-L-glutamate + L-Homocysteine <=> Tetrahydropteroyltri-L-glutamate + L-Methionine (R04405, EC 2.1.1.14). Catalysed by 5-methyltetrahydropteroyltriglutamate--homocysteine methyltransferase: metE (FZC33_31730).

## Reaction sequence 11
1. L-Leucine <=> 4-Methyl-2-oxopentanoate. L-Leucine + 2-Oxoglutarate <=> 4-Methyl-2-oxopentanoate + L-Glutamate (R01090, EC 2.6.1.42). Catalysed by branched-chain amino acid aminotransferase: FZC33_28665, FZC33_31650.
2. 4-Methyl-2-oxopentanoate + Enzyme N6-(lipoyl)lysine => [Dihydrolipoyllysine-residue (2-methylpropanoyl)transferase] S-(3-methylbutanoyl)dihydrolipoyllysine. 4-Methyl-2-oxopentanoate + Thiamin diphosphate <=> 3-Methyl-1-hydroxybutyl-ThPP + CO2 (R07601, EC 1.2.4.4). Catalysed by 2-oxoisovalerate dehydrogenase E1 component subunit alpha: FZC33_10500; 2-oxoisovalerate dehydrogenase E1 component subunit beta: FZC33_10495. Then: 3-Methyl-1-hydroxybutyl-ThPP + Enzyme N6-(lipoyl)lysine <=> [Dihydrolipoyllysine-residue (2-methylpropanoyl)transferase] S-(3-methylbutanoyl)dihydrolipoyllysine + Thiamin diphosphate (R07602, EC 1.2.4.4). Catalysed by 2-oxoisovalerate dehydrogenase E1 component subunit alpha: FZC33_10500; 2-oxoisovalerate dehydrogenase E1 component subunit beta: FZC33_10495.
3. [Dihydrolipoyllysine-residue (2-methylpropanoyl)transferase] S-(3-methylbutanoyl)dihydrolipoyllysine <=> 3-Methylbutanoyl-CoA + Enzyme N6-(dihydrolipoyl)lysine. 3-Methylbutanoyl-CoA + Enzyme N6-(dihydrolipoyl)lysine <=> CoA + [Dihydrolipoyllysine-residue (2-methylpropanoyl)transferase] S-(3-methylbutanoyl)dihydrolipoyllysine (R04097, EC 2.3.1.168). Catalysed by 2-oxoisovalerate dehydrogenase E2 component (dihydrolipoyl transacylase): FZC33_10490.
4. Enzyme N6-(dihydrolipoyl)lysine <=> Enzyme N6-(lipoyl)lysine. Reaction R07618 (FZC33_25595, lpdA), as in step 6 of reaction sequence 4.
5. From the product of step 3: 3-Methylbutanoyl-CoA <=> 3-Methylcrotonyl-CoA. 3-Methylbutanoyl-CoA + FAD <=> 3-Methylcrotonyl-CoA + FADH2 (R04095, EC 1.3.8.4, 1.3.8.7). Catalysed by acyl-CoA dehydrogenase: FZC33_23955; isovaleryl-CoA dehydrogenase: FZC33_10505.
6. 3-Methylcrotonyl-CoA <=> 3-Methylglutaconyl-CoA. ATP + 3-Methylcrotonyl-CoA + HCO3- <=> ADP + Orthophosphate + 3-Methylglutaconyl-CoA (R04138, EC 6.4.1.4). Catalysed by 3-methylcrotonyl-CoA carboxylase alpha subunit: FZC33_10515; 3-methylcrotonyl-CoA carboxylase beta subunit: FZC33_10525.
7. 3-Methylglutaconyl-CoA <=> (S)-3-Hydroxy-3-methylglutaryl-CoA. (S)-3-Hydroxy-3-methylglutaryl-CoA <=> 3-Methylglutaconyl-CoA + H2O (R02085, EC 4.2.1.18). Catalysed by methylglutaconyl-CoA hydratase: FZC33_10520.
8. (S)-3-Hydroxy-3-methylglutaryl-CoA <=> Acetoacetate. (S)-3-Hydroxy-3-methylglutaryl-CoA <=> Acetyl-CoA + Acetoacetate (R01360, EC 4.1.3.4). Catalysed by hydroxymethylglutaryl-CoA lyase: FZC33_10510.

## Reaction sequence 12
1. ADP <=> dADP. dADP + Thioredoxin disulfide + H2O <=> Thioredoxin + ADP (R02017, EC 1.17.4.1). Catalysed by ribonucleoside-diphosphate reductase alpha chain: FZC33_11585, FZC33_31725; ribonucleoside-diphosphate reductase beta chain: FZC33_31720.
2. dADP <=> dATP. ATP + dADP <=> ADP + dATP (R01137, EC 2.7.4.6). Catalysed by nucleoside-diphosphate kinase: FZC33_30500.
3. New starting compound: GDP <=> dGDP. dGDP + Thioredoxin disulfide + H2O <=> GDP + Thioredoxin (R02019, EC 1.17.4.1). Catalysed by ribonucleoside-diphosphate reductase alpha chain: FZC33_11585, FZC33_31725; ribonucleoside-diphosphate reductase beta chain: FZC33_31720.
4. dGDP <=> dGTP. ATP + dGDP <=> ADP + dGTP (R01857, EC 2.7.4.6). Catalysed by nucleoside-diphosphate kinase: FZC33_30500.
5. New starting compound: CDP <=> dCDP. dCDP + Thioredoxin disulfide + H2O <=> Thioredoxin + CDP (R02024, EC 1.17.4.1). Catalysed by ribonucleoside-diphosphate reductase alpha chain: FZC33_11585, FZC33_31725; ribonucleoside-diphosphate reductase beta chain: FZC33_31720.
6. dCDP <=> dCTP. ATP + dCDP <=> ADP + dCTP (R02326, EC 2.7.4.6). Catalysed by nucleoside-diphosphate kinase: FZC33_30500.
7. New starting compound: UDP <=> dUDP. dUDP + Thioredoxin disulfide + H2O <=> Thioredoxin + UDP (R02018, EC 1.17.4.1). Catalysed by ribonucleoside-diphosphate reductase alpha chain: FZC33_11585, FZC33_31725; ribonucleoside-diphosphate reductase beta chain: FZC33_31720.
8. dUDP <=> dUTP. ATP + dUDP <=> ADP + dUTP (R02331, EC 2.7.4.6). Catalysed by nucleoside-diphosphate kinase: FZC33_30500.

## Reaction sequence 13
1. Oxaloacetate <=> Phosphoenolpyruvate. ATP + Oxaloacetate <=> ADP + Phosphoenolpyruvate + CO2 (R00341, EC 4.1.1.49). Catalysed by phosphoenolpyruvate carboxykinase (ATP): FZC33_29660.
2. Phosphoenolpyruvate <=> 2-Phospho-D-glycerate. Reaction R00658 (FZC33_11985, FZC33_33165), as in step 9 of reaction sequence 7.
3. 2-Phospho-D-glycerate <=> 3-Phospho-D-glycerate. Reaction R01518 (FZC33_24415), as in step 8 of reaction sequence 7.
4. 3-Phospho-D-glycerate <=> 3-Phospho-D-glyceroyl phosphate. Reaction R01512 (FZC33_16060), as in step 7 of reaction sequence 7.
5. 3-Phospho-D-glyceroyl phosphate <=> D-Glyceraldehyde 3-phosphate. Reaction R01061 (gap), as in step 6 of reaction sequence 7.
6. D-Glyceraldehyde 3-phosphate <=> Glycerone phosphate. Reaction R01015 (FZC33_10965), as in step 5 of reaction sequence 7.
7. Glycerone phosphate + D-Glyceraldehyde 3-phosphate <=> D-Fructose 1,6-bisphosphate. Reaction R01068 (FZC33_17805, FZC33_10385, FZC33_16055), as in step 4 of reaction sequence 7.
8. D-Fructose 1,6-bisphosphate <=> D-Fructose 6-phosphate. D-Fructose 1,6-bisphosphate + H2O <=> D-Fructose 6-phosphate + Orthophosphate (R00762, EC 3.1.3.11). Catalysed by fructose-1,6-bisphosphatase I: FZC33_10400; fructose-1,6-bisphosphatase II / sedoheptulose-1,7-bisphosphatase: glpX (FZC33_33245).

## Reaction sequence 14
1. Benzoate <=> (1R,6S)-1,6-Dihydroxycyclohexa-2,4-diene-1-carboxylate. Benzoate + NADH + H+ + Oxygen <=> (1R,6S)-1,6-Dihydroxycyclohexa-2,4-diene-1-carboxylate + NAD+ (R05621, EC 1.14.12.10). Catalysed by benzoate/toluate 1,2-dioxygenase subunit alpha: FZC33_07210; benzoate/toluate 1,2-dioxygenase subunit beta: benB (FZC33_07205); benzoate/toluate 1,2-dioxygenase reductase component: FZC33_07200.
2. (1R,6S)-1,6-Dihydroxycyclohexa-2,4-diene-1-carboxylate <=> Catechol. (1R,6S)-1,6-Dihydroxycyclohexa-2,4-diene-1-carboxylate + NAD+ <=> Catechol + NADH + CO2 + H+ (R00813, EC 1.3.1.25). Catalysed by dihydroxycyclohexadiene carboxylate dehydrogenase: FZC33_07195.
3. New starting compound: Toluate <=> cis-1,2-Dihydroxy-4-methylcyclohexa-3,5-diene-1-carboxylate. Toluate + Oxygen + NADH + H+ <=> cis-1,2-Dihydroxy-4-methylcyclohexa-3,5-diene-1-carboxylate + NAD+ (R05290, EC 1.14.12.-). Catalysed by benzoate/toluate 1,2-dioxygenase subunit alpha: FZC33_07210; benzoate/toluate 1,2-dioxygenase subunit beta: benB; benzoate/toluate 1,2-dioxygenase reductase component: FZC33_07200.
4. cis-1,2-Dihydroxy-4-methylcyclohexa-3,5-diene-1-carboxylate <=> 4-Methylcatechol. cis-1,2-Dihydroxy-4-methylcyclohexa-3,5-diene-1-carboxylate + NAD+ <=> 4-Methylcatechol + CO2 + NADH + H+ (R05292, EC 1.3.1.67). Catalysed by dihydroxycyclohexadiene carboxylate dehydrogenase: FZC33_07195.
5. New starting compound: o-Toluate <=> 1,2-Dihydroxy-6-methylcyclohexa-3,5-dienecarboxylate. o-Toluate + Oxygen + NADH + H+ <=> 1,2-Dihydroxy-6-methylcyclohexa-3,5-dienecarboxylate + NAD+ (R05428, EC 1.14.12.-). Catalysed by benzoate/toluate 1,2-dioxygenase subunit alpha: FZC33_07210; benzoate/toluate 1,2-dioxygenase subunit beta: benB; benzoate/toluate 1,2-dioxygenase reductase component: FZC33_07200.
6. 1,2-Dihydroxy-6-methylcyclohexa-3,5-dienecarboxylate <=> 2,3-Dihydroxytoluene. 1,2-Dihydroxy-6-methylcyclohexa-3,5-dienecarboxylate + NAD+ <=> 2,3-Dihydroxytoluene + NADH + CO2 + H+ (R05314, EC 1.3.1.68). Catalysed by dihydroxycyclohexadiene carboxylate dehydrogenase: FZC33_07195.
7. New starting compound: m-Methylbenzoate <=> 1,6-Dihydroxy-5-methylcyclohexa-2,4-dienecarboxylate. m-Methylbenzoate + NADH + Oxygen + H+ <=> 1,6-Dihydroxy-5-methylcyclohexa-2,4-dienecarboxylate + NAD+ (R05665, EC 1.14.12.-). Catalysed by benzoate/toluate 1,2-dioxygenase subunit alpha: FZC33_07210; benzoate/toluate 1,2-dioxygenase subunit beta: benB; benzoate/toluate 1,2-dioxygenase reductase component: FZC33_07200.
8. 1,6-Dihydroxy-5-methylcyclohexa-2,4-dienecarboxylate <=> 2,3-Dihydroxytoluene. 1,6-Dihydroxy-5-methylcyclohexa-2,4-dienecarboxylate + NAD+ <=> 2,3-Dihydroxytoluene + CO2 + NADH + H+ (R05309, EC 1.3.1.-). Catalysed by dihydroxycyclohexadiene carboxylate dehydrogenase: FZC33_07195.

## Reaction sequence 15
1. GTP <=> Formamidopyrimidine nucleoside triphosphate. Reaction R00428 (folE), as in step 1 of reaction sequence 2.
2. Formamidopyrimidine nucleoside triphosphate <=> 2,5-Diaminopyrimidine nucleoside triphosphate. Reaction R05046 (folE), as in step 2 of reaction sequence 2.
3. 2,5-Diaminopyrimidine nucleoside triphosphate <=> 2,5-Diamino-6-(5'-triphosphoryl-3',4'-trihydroxy-2'-oxopentyl)-amino-4-oxopyrimidine. Reaction R05048 (folE), as in step 3 of reaction sequence 2.
4. 2,5-Diamino-6-(5'-triphosphoryl-3',4'-trihydroxy-2'-oxopentyl)-amino-4-oxopyrimidine <=> 7,8-Dihydroneopterin 3'-triphosphate. Reaction R04639 (folE), as in step 4 of reaction sequence 2.
5. 7,8-Dihydroneopterin 3'-triphosphate <=> 6-Carboxy-5,6,7,8-tetrahydropterin. 7,8-Dihydroneopterin 3'-triphosphate + H2O <=> 6-Carboxy-5,6,7,8-tetrahydropterin + Acetaldehyde + Triphosphate (R09959, EC 4.1.2.50). Catalysed by 6-pyruvoyltetrahydropterin/6-carboxytetrahydropterin synthase: queD (FZC33_18585).
6. 6-Carboxy-5,6,7,8-tetrahydropterin <=> 7-Carboxy-7-carbaguanine. 6-Carboxy-5,6,7,8-tetrahydropterin <=> 7-Carboxy-7-carbaguanine + Ammonia (R10002, EC 4.3.99.3). Catalysed by 7-carboxy-7-deazaguanine synthase: queE (FZC33_18580).
7. 7-Carboxy-7-carbaguanine <=> 7-Cyano-7-carbaguanine. 2 ATP + Ammonia + 7-Carboxy-7-carbaguanine <=> 2 AMP + 2 Diphosphate + 7-Cyano-7-carbaguanine (R09978, EC 6.3.4.20). Catalysed by 7-cyano-7-deazaguanine synthase: queC (FZC33_13820).
8. 7-Cyano-7-carbaguanine <=> 7-Aminomethyl-7-carbaguanine. 7-Aminomethyl-7-carbaguanine + 2 NADP+ <=> 7-Cyano-7-carbaguanine + 2 NADPH + 2 H+ (R07605, EC 1.7.1.13). Catalysed by 7-cyano-7-deazaguanine reductase: queF (FZC33_33155).

## Reaction sequence 16
1. Phosphoenolpyruvate + D-Erythrose 4-phosphate <=> 2-Dehydro-3-deoxy-D-arabino-heptonate 7-phosphate. Phosphoenolpyruvate + D-Erythrose 4-phosphate + H2O <=> 2-Dehydro-3-deoxy-D-arabino-heptonate 7-phosphate + Orthophosphate (R01826, EC 2.5.1.54). Catalysed by 3-deoxy-7-phosphoheptulonate synthase: FZC33_13155, FZC33_30150.
2. 2-Dehydro-3-deoxy-D-arabino-heptonate 7-phosphate <=> 3-Dehydroquinate. 2-Dehydro-3-deoxy-D-arabino-heptonate 7-phosphate <=> 3-Dehydroquinate + Orthophosphate (R03083, EC 4.2.3.4). Catalysed by 3-dehydroquinate synthase: FZC33_17070.
3. 3-Dehydroquinate <=> 3-Dehydroshikimate. 3-Dehydroquinate <=> 3-Dehydroshikimate + H2O (R03084, EC 4.2.1.10). Catalysed by 3-dehydroquinate dehydratase II: aroQ (FZC33_11535).
4. 3-Dehydroshikimate <=> Shikimate. Shikimate + NADP+ <=> 3-Dehydroshikimate + NADPH + H+ (R02413, EC 1.1.1.25). Catalysed by shikimate dehydrogenase: FZC33_21515.
5. Shikimate <=> Shikimate 3-phosphate. ATP + Shikimate <=> ADP + Shikimate 3-phosphate (R02412, EC 2.7.1.71). Catalysed by shikimate kinase: FZC33_17065.
6. Shikimate 3-phosphate <=> 5-O-(1-Carboxyvinyl)-3-phosphoshikimate. Phosphoenolpyruvate + Shikimate 3-phosphate <=> Orthophosphate + 5-O-(1-Carboxyvinyl)-3-phosphoshikimate (R03460, EC 2.5.1.19). Catalysed by 3-phosphoshikimate 1-carboxyvinyltransferase: FZC33_12065, FZC33_22650.
7. 5-O-(1-Carboxyvinyl)-3-phosphoshikimate <=> Chorismate. 5-O-(1-Carboxyvinyl)-3-phosphoshikimate <=> Chorismate + Orthophosphate (R01714, EC 4.2.3.5). Catalysed by chorismate synthase: aroC (FZC33_14130).

## Reaction sequence 17 (genes listed for only part of it)
1. Acetyl-CoA + Oxaloacetate <=> Citrate. Reaction R00351 (gltA, FZC33_21855, FZC33_21860), as in step 1 of reaction sequence 4.
2. Citrate <=> cis-Aconitate. Reaction R01325 (acnA), as in step 2 of reaction sequence 4.
3. cis-Aconitate <=> Isocitrate. Reaction R01900 (acnA), as in step 2 of reaction sequence 4.
4. Isocitrate <=> Glyoxylate. Isocitrate <=> Succinate + Glyoxylate (R00479, EC 4.1.3.1). Catalysed by isocitrate/methylisocitrate lyase: aceA (FZC33_32620).
5. Acetyl-CoA + Glyoxylate <=> (S)-Malate. (S)-Malate + CoA <=> Acetyl-CoA + H2O + Glyoxylate (R00472, EC 2.3.3.9). Catalysed by malate synthase: FZC33_27275. Alternatively: L-Malyl-CoA <=> Acetyl-CoA + Glyoxylate (R00473, EC 4.1.3.24). Catalysed by malyl-CoA/(S)-citramalyl-CoA lyase: FZC33_08695. Then: L-Malyl-CoA + H2O <=> (S)-Malate + CoA (R10612). No gene is listed for this reaction.
6. (S)-Malate <=> Oxaloacetate. Reaction R00342 (mdh), as in step 10 of reaction sequence 4.

## Reaction sequence 18
1. D-Fructose 6-phosphate <=> D-Glucosamine 6-phosphate. L-Glutamine + D-Fructose 6-phosphate <=> L-Glutamate + D-Glucosamine 6-phosphate (R00768, EC 2.6.1.16). Catalysed by glutamine---fructose-6-phosphate transaminase (isomerizing): FZC33_06140, glmS (FZC33_09715), glmS (FZC33_15645), FZC33_26810.
2. D-Glucosamine 6-phosphate <=> alpha-D-Glucosamine 1-phosphate. alpha-D-Glucosamine 1-phosphate <=> D-Glucosamine 6-phosphate (R02060, EC 5.4.2.10). Catalysed by phosphoglucosamine mutase: FZC33_08260, FZC33_15640.
3. alpha-D-Glucosamine 1-phosphate <=> N-Acetyl-alpha-D-glucosamine 1-phosphate. Acetyl-CoA + alpha-D-Glucosamine 1-phosphate <=> CoA + N-Acetyl-alpha-D-glucosamine 1-phosphate (R05332, EC 2.3.1.157). Catalysed by bifunctional UDP-N-acetylglucosamine pyrophosphorylase / glucosamine-1-phosphate N-acetyltransferase: glmU (FZC33_15710).
4. N-Acetyl-alpha-D-glucosamine 1-phosphate <=> UDP-N-acetyl-alpha-D-glucosamine. UTP + N-Acetyl-alpha-D-glucosamine 1-phosphate <=> Diphosphate + UDP-N-acetyl-alpha-D-glucosamine (R00416, EC 2.7.7.23). Catalysed by bifunctional UDP-N-acetylglucosamine pyrophosphorylase / glucosamine-1-phosphate N-acetyltransferase: glmU.
5. UDP-N-acetyl-alpha-D-glucosamine <=> UDP-N-acetyl-3-(1-carboxyvinyl)-D-glucosamine. Phosphoenolpyruvate + UDP-N-acetyl-alpha-D-glucosamine <=> UDP-N-acetyl-3-(1-carboxyvinyl)-D-glucosamine + Orthophosphate (R00660, EC 2.5.1.7). Catalysed by UDP-N-acetylglucosamine 1-carboxyvinyltransferase: murA (FZC33_27105).
6. UDP-N-acetyl-3-(1-carboxyvinyl)-D-glucosamine <=> UDP-N-acetylmuramate. UDP-N-acetylmuramate + NAD+ <=> UDP-N-acetyl-3-(1-carboxyvinyl)-D-glucosamine + NADH + H+ (R03191, EC 1.3.1.98). Catalysed by UDP-N-acetylmuramate dehydrogenase: murB (FZC33_12985). Alternatively: UDP-N-acetylmuramate + NADP+ <=> UDP-N-acetyl-3-(1-carboxyvinyl)-D-glucosamine + NADPH + H+ (R03192, EC 1.3.1.98). Catalysed by UDP-N-acetylmuramate dehydrogenase: murB.

## Reaction sequence 19
1. Chorismate <=> Anthranilate. Chorismate + Ammonia <=> Anthranilate + Pyruvate + H2O (R00985, EC 4.1.3.27). Catalysed by anthranilate synthase component I: trpE (FZC33_10975); anthranilate synthase component II: FZC33_10985; anthranilate synthase: FZC33_26275. Alternatively: Chorismate + L-Glutamine <=> Anthranilate + Pyruvate + L-Glutamate (R00986, EC 4.1.3.27). Catalysed by anthranilate synthase component I: trpE; anthranilate synthase component II: FZC33_10985; anthranilate synthase: FZC33_26275.
2. Anthranilate <=> N-(5-Phospho-D-ribosyl)anthranilate. N-(5-Phospho-D-ribosyl)anthranilate + Diphosphate <=> Anthranilate + 5-Phospho-alpha-D-ribose 1-diphosphate (R01073, EC 2.4.2.18). Catalysed by anthranilate phosphoribosyltransferase: trpD (FZC33_10990).
3. N-(5-Phospho-D-ribosyl)anthranilate <=> 1-(2-Carboxyphenylamino)-1-deoxy-D-ribulose 5-phosphate (R03509, EC 5.3.1.24). Catalysed by phosphoribosylanthranilate isomerase: FZC33_09530, FZC33_24535.
4. 1-(2-Carboxyphenylamino)-1-deoxy-D-ribulose 5-phosphate <=> Indoleglycerol phosphate. 1-(2-Carboxyphenylamino)-1-deoxy-D-ribulose 5-phosphate <=> Indoleglycerol phosphate + CO2 + H2O (R03508, EC 4.1.1.48). Catalysed by indole-3-glycerol phosphate synthase: trpC (FZC33_10995).
5. Indoleglycerol phosphate <=> L-Tryptophan. L-Serine + Indoleglycerol phosphate <=> L-Tryptophan + D-Glyceraldehyde 3-phosphate + H2O (R02722, EC 4.2.1.20). Catalysed by tryptophan synthase alpha chain: FZC33_24525; tryptophan synthase beta chain: trpB (FZC33_24530).

## Reaction sequence 20
1. L-Glutamate <=> N-Acetyl-L-glutamate. Acetyl-CoA + L-Glutamate <=> CoA + N-Acetyl-L-glutamate (R00259, EC 2.3.1.1). Catalysed by glutamate N-acetyltransferase / amino-acid N-acetyltransferase: argJ (FZC33_19390); N-acetylglutamate synthase: FZC33_12130.
2. N-Acetyl-L-glutamate <=> N-Acetyl-L-glutamate 5-phosphate. ATP + N-Acetyl-L-glutamate <=> ADP + N-Acetyl-L-glutamate 5-phosphate (R02649, EC 2.7.2.8). Catalysed by acetylglutamate kinase: argB (FZC33_26450).
3. N-Acetyl-L-glutamate 5-phosphate <=> N-Acetyl-L-glutamate 5-semialdehyde. N-Acetyl-L-glutamate 5-semialdehyde + Orthophosphate + NADP+ <=> N-Acetyl-L-glutamate 5-phosphate + NADPH + H+ (R03443, EC 1.2.1.38). Catalysed by N-acetyl-gamma-glutamyl-phosphate reductase: argC (FZC33_20985).
4. N-Acetyl-L-glutamate 5-semialdehyde <=> N-Acetylornithine. N-Acetylornithine + 2-Oxoglutarate <=> N-Acetyl-L-glutamate 5-semialdehyde + L-Glutamate (R02283, EC 2.6.1.11). Catalysed by acetylornithine/N-succinyldiaminopimelate aminotransferase: FZC33_26925.
5. N-Acetylornithine <=> L-Ornithine. N-Acetylornithine + H2O <=> Acetate + L-Ornithine (R00669, EC 3.5.1.16). Catalysed by acetylornithine deacetylase: FZC33_07405, argE (FZC33_08770), argE (FZC33_26940). Alternatively: N-Acetylornithine + L-Glutamate <=> L-Ornithine + N-Acetyl-L-glutamate (R02282, EC 2.3.1.35). Catalysed by glutamate N-acetyltransferase / amino-acid N-acetyltransferase: argJ.

## Reaction sequence 21
1. Uracil <=> 5,6-Dihydrouracil. 5,6-Dihydrouracil + NAD+ <=> Uracil + NADH + H+ (R00977, EC 1.3.1.1). Catalysed by dihydropyrimidine dehydrogenase (NAD+) subunit PreT: FZC33_29560; dihydropyrimidine dehydrogenase (NAD+) subunit PreA: preA (FZC33_29565).
2. 5,6-Dihydrouracil <=> 3-Ureidopropionate. 5,6-Dihydrouracil + H2O <=> 3-Ureidopropionate (R02269, EC 3.5.2.2). Catalysed by dihydropyrimidinase: hydA (FZC33_29700).
3. 3-Ureidopropionate <=> beta-Alanine. 3-Ureidopropionate + H2O <=> beta-Alanine + CO2 + Ammonia (R00905, EC 3.5.1.6). Catalysed by beta-ureidopropionase / N-carbamoyl-L-amino-acid hydrolase: FZC33_03695, FZC33_27200, FZC33_27405, FZC33_29715.
4. New starting compound: Thymine <=> (R)-5,6-Dihydrothymine. (R)-5,6-Dihydrothymine + NAD+ <=> Thymine + NADH + H+ (R11026, EC 1.3.1.1). Catalysed by dihydropyrimidine dehydrogenase (NAD+) subunit PreT: FZC33_29560; dihydropyrimidine dehydrogenase (NAD+) subunit PreA: preA.
5. (R)-5,6-Dihydrothymine <=> (R)-3-Ureidoisobutyrate. (R)-5,6-Dihydrothymine + H2O <=> (R)-3-Ureidoisobutyrate (R03055, EC 3.5.2.2). Catalysed by dihydropyrimidinase: hydA.
6. (R)-3-Ureidoisobutyrate <=> (R)-3-Amino-2-methylpropanoate. (R)-3-Ureidoisobutyrate + H2O <=> (R)-3-Amino-2-methylpropanoate + CO2 + Ammonia (R04666, EC 3.5.1.6). Catalysed by beta-ureidopropionase / N-carbamoyl-L-amino-acid hydrolase: FZC33_03695, FZC33_27200, FZC33_27405, FZC33_29715.

Name of this pathway: Metabolic pathways - Labrys sp. KNU-23
KEGG pathway lne01100
